One subsystem of SRR9206189.asm1 (Gibbons-Lab/2021_microbiome_course_data), a genome-scale metabolic model of an organism or community that the file does not name: 26 reactions and 36 genes.
The model file names no subsystems; reactions are grouped by the subsystem or pathway that their identifiers have in BiGG, VMH, KEGG or MetaCyc, so a group may be only a fragment of its pathway.

1. ATP synthase (four protons for one ATP) (periplasm), EC 3.6.3.14
   ADP [cytosol] + 4 H+ [periplasm] + Phosphate [cytosol] <=> ATP [cytosol] + H2O [cytosol] + 3 H+ [cytosol]
   Genes: (k141_118_88 and k141_118_89) or (k141_118_89 and k141_118_96) or (k141_118_89 and k141_118_91 and k141_118_96)

2. Calcium transport via ABC system, EC 3.6.3.8
   ATP [cytosol] + Calcium [extracellular space] + H2O [cytosol] => ADP [cytosol] + Calcium [cytosol] + H+ [cytosol] + Phosphate [cytosol]
   Genes: k141_22_26

3. Ubiquinol   cytochrome c reductase
   2 Ferricytochrome c C42H52FeN8O6S2 [cytosol] + 2 H+ [cytosol] + Ubiquinol-8 [cytosol] => 2 Ferrocytochrome c C42H53FeN8O6S2 [cytosol] + 2 H+ [periplasm] + Ubiquinone-8 [cytosol]

4. Cytochrome oxidase bd (ubiquinol-8: 2 protons)
   2 H+ [cytosol] + 0.5 O2 [cytosol] + Ubiquinol-8 [cytosol] => H2O [cytosol] + 2 H+ [extracellular space] + Ubiquinone-8 [cytosol]
   Genes: k141_3_63

5. Cytochrome oxidase bd (ubiquinol-8: 2 protons) (periplasm)
   2 H+ [cytosol] + 0.5 O2 [cytosol] + Ubiquinol-8 [cytosol] => H2O [cytosol] + 2 H+ [periplasm] + Ubiquinone-8 [cytosol]
   Genes: k141_3_63

6. Hydrogenase (ubiquinone-8: 2 protons) (periplasm)
   Hydrogen [cytosol] + 2 H+ [cytosol] + Ubiquinone-8 [cytosol] => 2 H+ [periplasm] + Ubiquinol-8 [cytosol]
   Genes: k141_75_75

7. L-Lactate dehydrogenase (ubiquinone), EC 1.1.2.3
   L-Lactate + Ubiquinone-8 => Pyruvate + Ubiquinol-8  (cytosol)
   Genes: k141_5_9

8. Pyruvate oxidase
   H2O + Pyruvate + Ubiquinone-8 => Acetate + CO2 + Ubiquinol-8  (cytosol)
   Genes: k141_24_42

9. NADH dehydrogenase (ubiquinone-8 & 3 protons) (periplasm), EC 1.6.5.3
   4 H+ [cytosol] + NADH [cytosol] + Ubiquinone-8 [cytosol] => 3 H+ [periplasm] + NAD+ [cytosol] + Ubiquinol-8 [cytosol]
   Genes: (k141_119_139 and k141_75_74 and k141_75_75 and k141_75_76 and k141_75_77 and k141_75_79 and k141_75_81) or (k141_119_139 and k141_75_74 and k141_75_75 and k141_75_76 and k141_75_77 and k141_75_79 and k141_75_81 and k141_75_83) or (k141_119_139 and k141_119_141 and k141_75_74 and k141_75_75 and k141_75_76 and k141_75_79 and k141_75_80 and k141_75_81 and k141_75_83)

10. NADH dehydrogenase (ubiquinone-8 )
   H+ + NADH + Ubiquinone-8 => NAD+ + Ubiquinol-8  (cytosol)
   Genes: k141_101_26 or k141_75_83 or (k141_119_139 and k141_119_141 and k141_75_75 and k141_75_76 and k141_75_77 and k141_75_79 and k141_75_81 and k141_75_82)

11. NAD transhydrogenase, EC 1.6.1.1, 1.6.1.2, 1.6.1.3
   NAD+ + NADPH => NADH + NADP+  (cytosol)
   Genes: k141_101_31 or k141_101_43

12. Nitrite Reductase (NADH), EC 1.7.1.15, 1.7.1.4
   5 H+ + 3 NADH + Nitrite => 2 H2O + 3 NAD+ + Ammonium  (cytosol)
   Genes: k141_87_7

13. Polyphosphate kinase
   ATP + Phosphate => ADP + Diphosphate  (cytosol)
   Genes: k141_51_299 or k141_65_5 or k141_99_183

14. Polyphosphate kinase
   ATP + Diphosphate => ADP + Inorganic triphosphate  (cytosol)
   Genes: k141_51_299 or k141_65_5 or k141_99_183

15. Succinate dehyrdogenase
   FADH2 + Ubiquinone-8 => FAD + Ubiquinol-8  (cytosol)
   Genes: k141_24_58

16. Succinate dehydrogenase (irreversible)
   Ubiquinone-8 + Succinate => Fumarate + Ubiquinol-8  (cytosol)
   Genes: k141_47_20 or (k141_30_96 and k141_47_20)

17. NAD(P) transhydrogenase (periplasm), EC 1.6.1.1
   2 H+ [periplasm] + NADH [cytosol] + NADP+ [cytosol] => 2 H+ [cytosol] + NAD+ [cytosol] + NADPH [cytosol]
   Genes: k141_101_43

18. Thioredoxin reductase (NADPH), EC 1.6.4.5, 1.8.1.9
   H+ + NADPH + Oxidized thioredoxin => NADP+ + Reduced thioredoxin  (cytosol)
   Genes: k141_119_45 or k141_20_129 or k141_29_52 or k141_66_114 or k141_9_7 or (k141_119_45 and k141_66_114) or (k141_20_129 and k141_66_114)

19. Cytochrome oxidase bd (menaquinol-8: 2 protons) (periplasm)
   2 H+ [cytosol] + Menaquinol 8 [cytosol] + 0.5 O2 [cytosol] => H2O [cytosol] + 2 H+ [periplasm] + Menaquinone 8 [cytosol]
   Genes: k141_3_63 or (k141_123_2 and k141_15_28 and k141_3_63)

20. L-Lactate dehydrogenase (menaquinone), EC 1.1.2.3
   L-Lactate + Menaquinone 8 => Menaquinol 8 + Pyruvate  (cytosol)
   Genes: k141_5_9

21. Quinol monooxygenase (menaquinol 8)
   Menaquinol 8 + 2 O2 => 2 H+ + Menaquinone 8 + 2 Superoxide anion  (cytosol)

22. NADH dehydrogenase (menaquinone-8 & 0 protons)
   H+ + Menaquinone 8 + NADH => Menaquinol 8 + NAD+  (cytosol)
   Genes: k141_101_26 or (k141_119_139 and k141_75_74 and k141_75_75 and k141_75_76 and k141_75_77 and k141_75_79 and k141_75_81) or (k141_119_139 and k141_119_141 and k141_75_75 and k141_75_76 and k141_75_77 and k141_75_79 and k141_75_81 and k141_75_82)

23. NADH dehydrogenase (menaquinone-8 & 3 protons) (periplasm), EC 1.6.5.3
   4 H+ [cytosol] + Menaquinone 8 [cytosol] + NADH [cytosol] => 3 H+ [periplasm] + Menaquinol 8 [cytosol] + NAD+ [cytosol]
   Genes: (k141_119_139 and k141_75_74 and k141_75_75 and k141_75_76 and k141_75_77 and k141_75_79 and k141_75_81) or (k141_119_139 and k141_75_74 and k141_75_75 and k141_75_76 and k141_75_77 and k141_75_79 and k141_75_81 and k141_75_83)

24. NADH dehydrogenase (demethylmenaquinone-8 & 3 protons) (periplasm), EC 1.6.5.3
   2-Demethylmenaquinone 8 [cytosol] + 4 H+ [cytosol] + NADH [cytosol] => 2-Demethylmenaquinol 8 [cytosol] + 3 H+ [periplasm] + NAD+ [cytosol]
   Genes: (k141_119_139 and k141_75_74 and k141_75_75 and k141_75_76 and k141_75_77 and k141_75_79 and k141_75_81) or (k141_119_139 and k141_75_74 and k141_75_75 and k141_75_76 and k141_75_77 and k141_75_79 and k141_75_81 and k141_75_83)

25. Tetrathionate Dehydrogenase Demethylmenaquinol 8 periplasm
   2-Demethylmenaquinol 8 [cytosol] + Tetrathionate [periplasm] => 2-Demethylmenaquinone 8 [cytosol] + 2 H+ [periplasm] + 2 Thiosulfate [periplasm]

26. NADH dehydrogenase (demethylmenaquinone-8 & 0 protons)
   2-Demethylmenaquinone 8 + H+ + NADH => 2-Demethylmenaquinol 8 + NAD+  (cytosol)
   Genes: k141_101_26 or (k141_119_139 and k141_75_74 and k141_75_75 and k141_75_76 and k141_75_77 and k141_75_79 and k141_75_81) or (k141_119_139 and k141_119_141 and k141_75_75 and k141_75_76 and k141_75_77 and k141_75_79 and k141_75_81 and k141_75_82)

Subsystem: Oxidative Phosphorylation